Pathway: 2-Oxocarboxylic acid metabolism - Stieleria neptunia
KEGG pathway snep01210
Organism: Stieleria neptunia (Prokaryotes > Bacteria > Planctomycetota > Stieleria)
Derived from the reference map by orthology, which does not show that the pathway is active here.
Class: Pathway map

Valine/isoleucine biosynthesis, pyruvate => valine / 2-oxobutanoate => isoleucine (module M00019, complete in this genome)
Step 1: Pyruvate => (S)-2-Acetolactate. (S)-2-Acetolactate + CO2 <=> 2 Pyruvate (R00226, EC 2.2.1.6). Catalysed by acetolactate synthase I/II/III large subunit: ilvG (Enr13x_10500); acetolactate synthase I/III small subunit: ilvH (Enr13x_63310).
Step 2: (S)-2-Acetolactate <=> 3-Hydroxy-3-methyl-2-oxobutanoic acid (R05071, EC 1.1.1.86). Catalysed by ketol-acid reductoisomerase: ilvC (Enr13x_63300).
Step 3: 3-Hydroxy-3-methyl-2-oxobutanoic acid => (R)-2,3-Dihydroxy-3-methylbutanoate. (R)-2,3-Dihydroxy-3-methylbutanoate + NADP+ <=> 3-Hydroxy-3-methyl-2-oxobutanoic acid + NADPH + H+ (R04440, EC 1.1.1.86). Catalysed by ketol-acid reductoisomerase: ilvC.
Alternative to steps 2-3: (S)-2-Acetolactate => (R)-2,3-Dihydroxy-3-methylbutanoate. (R)-2,3-Dihydroxy-3-methylbutanoate + NADP+ <=> (S)-2-Acetolactate + NADPH + H+ (R04439, EC 1.1.1.86). Catalysed by ketol-acid reductoisomerase: ilvC.
Step 4: (R)-2,3-Dihydroxy-3-methylbutanoate => 3-Methyl-2-oxobutanoic acid. (R)-2,3-Dihydroxy-3-methylbutanoate <=> 3-Methyl-2-oxobutanoic acid + H2O (R04441, EC 4.2.1.9). Catalysed by dihydroxy-acid dehydratase: ilvD (Enr13x_42120).
Step 5: 3-Methyl-2-oxobutanoic acid <=> L-Valine. L-Valine + 2-Oxoglutarate <=> 3-Methyl-2-oxobutanoic acid + L-Glutamate (R01214, EC 2.6.1.42). Catalysed by branched-chain amino acid aminotransferase: ilvE (Enr13x_48390).
Step 6: New starting compound: 2-Oxobutanoate => (S)-2-Aceto-2-hydroxybutanoate. Pyruvate + 2-Oxobutanoate <=> (S)-2-Aceto-2-hydroxybutanoate + CO2 (R08648, EC 2.2.1.6). Catalysed by acetolactate synthase I/II/III large subunit: ilvG; acetolactate synthase I/III small subunit: ilvH.
Step 7: (S)-2-Aceto-2-hydroxybutanoate <=> (R)-3-Hydroxy-3-methyl-2-oxopentanoate (R05069, EC 1.1.1.86). Catalysed by ketol-acid reductoisomerase: ilvC.
Step 8: (R)-3-Hydroxy-3-methyl-2-oxopentanoate => (R)-2,3-Dihydroxy-3-methylpentanoate. (R)-2,3-Dihydroxy-3-methylpentanoate + NADP+ <=> (R)-3-Hydroxy-3-methyl-2-oxopentanoate + NADPH + H+ (R05068, EC 1.1.1.86). Catalysed by ketol-acid reductoisomerase: ilvC.
Step 9: (R)-2,3-Dihydroxy-3-methylpentanoate => (S)-3-Methyl-2-oxopentanoic acid. (R)-2,3-Dihydroxy-3-methylpentanoate <=> (S)-3-Methyl-2-oxopentanoic acid + H2O (R05070, EC 4.2.1.9). Catalysed by dihydroxy-acid dehydratase: ilvD.
Step 10: (S)-3-Methyl-2-oxopentanoic acid <=> L-Isoleucine. L-Isoleucine + 2-Oxoglutarate <=> (S)-3-Methyl-2-oxopentanoic acid + L-Glutamate (R02199, EC 2.6.1.42). Catalysed by branched-chain amino acid aminotransferase: ilvE.

Citrate cycle, first carbon oxidation, oxaloacetate => 2-oxoglutarate (module M00010, complete in this genome)
Step 1: Oxaloacetate + Acetyl-CoA => Citrate. Citrate + CoA <=> Acetyl-CoA + H2O + Oxaloacetate (R00351, EC 2.3.3.1). Catalysed by citrate synthase: gltA2_1 (Enr13x_15810), gltA2_2 (Enr13x_77230).
Step 2: Citrate => Isocitrate. Citrate <=> cis-Aconitate + H2O (R01325, EC 4.2.1.3). Catalysed by aconitate hydratase A / 2-methylisocitrate dehydratase: acn (Enr13x_40410). Then: Isocitrate <=> cis-Aconitate + H2O (R01900, EC 4.2.1.3). Catalysed by aconitate hydratase A / 2-methylisocitrate dehydratase: acn. Alternatively: Citrate <=> Isocitrate (R01324, EC 4.2.1.3). Catalysed by aconitate hydratase A / 2-methylisocitrate dehydratase: acn.
Step 3: Isocitrate => 2-Oxoglutarate. Isocitrate + NADP+ <=> Oxalosuccinate + NADPH + H+ (R01899, EC 1.1.1.42). Catalysed by isocitrate dehydrogenase: icd (Enr13x_35250). Then: Oxalosuccinate <=> 2-Oxoglutarate + CO2 (R00268, EC 1.1.1.42). Catalysed by isocitrate dehydrogenase: icd. Alternatively: Isocitrate + NADP+ <=> 2-Oxoglutarate + CO2 + NADPH + H+ (R00267, EC 1.1.1.42). Catalysed by isocitrate dehydrogenase: icd.

Leucine biosynthesis, 2-oxoisovalerate => 2-oxoisocaproate (module M00432, complete in this genome)
Step 1: 3-Methyl-2-oxobutanoic acid + Acetyl-CoA => alpha-Isopropylmalate. alpha-Isopropylmalate + CoA <=> Acetyl-CoA + 3-Methyl-2-oxobutanoic acid + H2O (R01213, EC 2.3.3.13). Catalysed by 2-isopropylmalate synthase: leuA_1 (Enr13x_31550), leuA_2 (Enr13x_66930).
Step 2: alpha-Isopropylmalate => (2R,3S)-3-Isopropylmalate. alpha-Isopropylmalate <=> 2-Isopropylmaleate + H2O (R03968, EC 4.2.1.33). Catalysed by 3-isopropylmalate/(R)-2-methylmalate dehydratase large subunit: leuC (Enr13x_36360); 3-isopropylmalate/(R)-2-methylmalate dehydratase small subunit: leuD1 (Enr13x_36370). Then: (2R,3S)-3-Isopropylmalate <=> 2-Isopropylmaleate + H2O (R04001, EC 4.2.1.33). Catalysed by 3-isopropylmalate/(R)-2-methylmalate dehydratase large subunit: leuC; 3-isopropylmalate/(R)-2-methylmalate dehydratase small subunit: leuD1.
Step 3: (2R,3S)-3-Isopropylmalate => 4-Methyl-2-oxopentanoate. (2R,3S)-3-Isopropylmalate + NAD+ <=> (2S)-2-Isopropyl-3-oxosuccinate + NADH + H+ (R04426, EC 1.1.1.85). Catalysed by 3-isopropylmalate dehydrogenase: leuB (Enr13x_30260), hicd (Enr13x_47610). Then: 4-Methyl-2-oxopentanoate + CO2 <=> (2S)-2-Isopropyl-3-oxosuccinate (R01652). Non-enzymatic.

Pyruvate oxidation, pyruvate => acetyl-CoA (module M00307, complete in this genome)
Step 1: Pyruvate + Thiamin diphosphate => 2-(alpha-Hydroxyethyl)thiamine diphosphate. Pyruvate + Thiamin diphosphate <=> 2-(alpha-Hydroxyethyl)thiamine diphosphate + CO2 (R00014, EC 1.2.4.1, 2.2.1.6). Catalysed by pyruvate dehydrogenase E1 component: aceE (Enr13x_45310); acetolactate synthase I/II/III large subunit: ilvG; acetolactate synthase I/III small subunit: ilvH.
Step 2: 2-(alpha-Hydroxyethyl)thiamine diphosphate + Enzyme N6-(lipoyl)lysine <=> [Dihydrolipoyllysine-residue acetyltransferase] S-acetyldihydrolipoyllysine + Thiamin diphosphate (R03270, EC 1.2.4.1). Catalysed by pyruvate dehydrogenase E1 component: aceE.
Step 3: [Dihydrolipoyllysine-residue acetyltransferase] S-acetyldihydrolipoyllysine => Acetyl-CoA + Enzyme N6-(dihydrolipoyl)lysine. Acetyl-CoA + Enzyme N6-(dihydrolipoyl)lysine <=> CoA + [Dihydrolipoyllysine-residue acetyltransferase] S-acetyldihydrolipoyllysine (R02569, EC 2.3.1.12). Catalysed by pyruvate dehydrogenase E2 component (dihydrolipoyllysine-residue acetyltransferase): pdhC (Enr13x_45300).
Alternative to steps 1-3: Pyruvate => Acetyl-CoA. Pyruvate + CoA + NAD+ <=> Acetyl-CoA + CO2 + NADH + H+ (R00209, EC 1.2.1.104). Catalysed by pyruvate dehydrogenase E1 component: aceE; dihydrolipoyl dehydrogenase: lpd (Enr13x_11910), lpdA (Enr13x_17270); pyruvate dehydrogenase E2 component (dihydrolipoyllysine-residue acetyltransferase): pdhC. Alternatively: 2 Reduced ferredoxin + Acetyl-CoA + CO2 + 2 H+ <=> 2 Oxidized ferredoxin + Pyruvate + CoA (R01196, EC 1.2.7.1, 1.2.7.11). Catalysed by 2-oxoglutarate/2-oxoacid ferredoxin oxidoreductase subunit alpha: korA (Enr13x_40230); 2-oxoglutarate/2-oxoacid ferredoxin oxidoreductase subunit beta: korB (Enr13x_40240); pyruvate-ferredoxin/flavodoxin oxidoreductase: nifJ (Enr13x_23160). Alternatively: Pyruvate + CoA + Oxidized flavodoxin <=> Acetyl-CoA + CO2 + Reduced flavodoxin (R10866, EC 1.2.8.1). Catalysed by pyruvate-ferredoxin/flavodoxin oxidoreductase: nifJ.
Step 4: Enzyme N6-(dihydrolipoyl)lysine => Enzyme N6-(lipoyl)lysine. Enzyme N6-(dihydrolipoyl)lysine + NAD+ <=> Enzyme N6-(lipoyl)lysine + NADH + H+ (R07618, EC 1.8.1.4). Catalysed by dihydrolipoyl dehydrogenase: lpd, lpdA.

Ornithine biosynthesis, glutamate => ornithine (module M00028, partly present)
Step 1: L-Glutamate => N-Acetyl-L-glutamate. Acetyl-CoA + L-Glutamate <=> CoA + N-Acetyl-L-glutamate (R00259, EC 2.3.1.1). Catalysed by glutamate N-acetyltransferase / amino-acid N-acetyltransferase: argJ (Enr13x_44430).
Step 2: N-Acetyl-L-glutamate => N-Acetyl-L-glutamate 5-phosphate. ATP + N-Acetyl-L-glutamate <=> ADP + N-Acetyl-L-glutamate 5-phosphate (R02649, EC 2.7.2.8). Catalysed by acetylglutamate kinase: argB (Enr13x_72670).
Step 3: N-Acetyl-L-glutamate 5-phosphate => N-Acetyl-L-glutamate 5-semialdehyde. N-Acetyl-L-glutamate 5-semialdehyde + Orthophosphate + NADP+ <=> N-Acetyl-L-glutamate 5-phosphate + NADPH + H+ (R03443, EC 1.2.1.38). Catalysed by N-acetyl-gamma-glutamyl-phosphate reductase: argC (Enr13x_03300).
Step 4: N-Acetyl-L-glutamate 5-semialdehyde => N-Acetylornithine. Reaction R02283. No gene is listed for this step.
Step 5: N-Acetylornithine => L-Ornithine. N-Acetylornithine + H2O <=> Acetate + L-Ornithine (R00669, EC 3.5.1.16). Catalysed by acetylornithine deacetylase: argE_1 (Enr13x_10650), argE_2 (Enr13x_71420). Alternatively: N-Acetylornithine + L-Glutamate <=> L-Ornithine + N-Acetyl-L-glutamate (R02282, EC 2.3.1.35). Catalysed by glutamate N-acetyltransferase / amino-acid N-acetyltransferase: argJ.

Isoleucine biosynthesis, pyruvate => 2-oxobutanoate (module M00535, partly present)
Step 1: Pyruvate => (R)-2-Methylmalate. Reaction R07399. No gene is listed for this step.
Step 2: (R)-2-Methylmalate => 2-Methylmaleate. (R)-2-Methylmalate <=> 2-Methylmaleate + H2O (R03896, EC 4.2.1.35). Catalysed by 3-isopropylmalate/(R)-2-methylmalate dehydratase large subunit: leuC; 3-isopropylmalate/(R)-2-methylmalate dehydratase small subunit: leuD1.
Step 3: 2-Methylmaleate => D-erythro-3-Methylmalate. 2-Methylmaleate + H2O <=> D-erythro-3-Methylmalate (R03898, EC 4.2.1.35). Catalysed by 3-isopropylmalate/(R)-2-methylmalate dehydratase large subunit: leuC; 3-isopropylmalate/(R)-2-methylmalate dehydratase small subunit: leuD1.
Step 4: D-erythro-3-Methylmalate => 2-Oxobutanoate. 2-Oxobutanoate + CO2 + NADH + H+ <=> D-erythro-3-Methylmalate + NAD+ (R00994, EC 1.1.1.85). Catalysed by 3-isopropylmalate dehydrogenase: leuB, hicd.

Further reactions
L-Aspartate => 4-Phospho-L-aspartate. ATP + L-Aspartate <=> ADP + 4-Phospho-L-aspartate (R00480, EC 2.7.2.4). Catalysed by aspartate kinase: lysC (Enr13x_56270).
4-Phospho-L-aspartate => L-Aspartate 4-semialdehyde. L-Aspartate 4-semialdehyde + Orthophosphate + NADP+ <=> 4-Phospho-L-aspartate + NADPH + H+ (R02291, EC 1.2.1.11). Catalysed by aspartate-semialdehyde dehydrogenase: asd (Enr13x_66980).
2-Oxoglutarate => Succinyl-CoA. 2 Reduced ferredoxin + Succinyl-CoA + CO2 + 2 H+ <=> 2 Oxidized ferredoxin + 2-Oxoglutarate + CoA (R01197, EC 1.2.7.11, 1.2.7.3). Catalysed by 2-oxoglutarate/2-oxoacid ferredoxin oxidoreductase subunit alpha: korA; 2-oxoglutarate/2-oxoacid ferredoxin oxidoreductase subunit beta: korB.
2-Oxoglutarate => Succinyl-CoA. 2-Oxoglutarate + CoA + NAD+ <=> Succinyl-CoA + CO2 + NADH + H+ (R08549, EC 1.2.1.105). Catalysed by 2-oxoglutarate dehydrogenase E1 component: sucA (Enr13x_60910); dihydrolipoyl dehydrogenase: lpd, lpdA; 2-oxoglutarate dehydrogenase E2 component (dihydrolipoamide succinyltransferase): sucB (Enr13x_72690).
2-Oxoadipate => Glutaryl-CoA. 2-Oxoadipate + CoA + NAD+ <=> Glutaryl-CoA + CO2 + NADH + H+ (R01933, EC 1.2.1.-). Catalysed by dihydrolipoyl dehydrogenase: lpd, lpdA; 2-oxoglutarate dehydrogenase E2 component (dihydrolipoamide succinyltransferase): sucB.
3-Methyl-2-oxobutanoic acid => 2-Methylpropanoyl-CoA. 3-Methyl-2-oxobutanoic acid + CoA + NAD+ <=> 2-Methylpropanoyl-CoA + CO2 + NADH + H+ (R01210, EC 1.2.1.25). Catalysed by dihydrolipoyl dehydrogenase: lpd, lpdA.
2-Oxobutanoate <=> (S)-2-Aminobutanoate. (S)-2-Aminobutanoate + 2-Oxoglutarate <=> 2-Oxobutanoate + L-Glutamate (R10991, EC 2.6.1.42). Catalysed by branched-chain amino acid aminotransferase: ilvE.
(S)-3-Methyl-2-oxopentanoic acid => (S)-2-Methylbutanoyl-CoA. (S)-3-Methyl-2-oxopentanoic acid + CoA + NAD+ <=> (S)-2-Methylbutanoyl-CoA + CO2 + NADH + H+ (R03171, EC 1.2.1.25). Catalysed by dihydrolipoyl dehydrogenase: lpd, lpdA.
alpha-Isopropylmalate => (2R,3S)-3-Isopropylmalate. (2R,3S)-3-Isopropylmalate <=> alpha-Isopropylmalate (R10170, EC 4.2.1.33). Catalysed by 3-isopropylmalate/(R)-2-methylmalate dehydratase large subunit: leuC; 3-isopropylmalate/(R)-2-methylmalate dehydratase small subunit: leuD1.
(2R,3S)-3-Isopropylmalate => 4-Methyl-2-oxopentanoate. (2R,3S)-3-Isopropylmalate + NAD+ <=> 4-Methyl-2-oxopentanoate + CO2 + NADH + H+ (R10052, EC 1.1.1.85). Catalysed by 3-isopropylmalate dehydrogenase: leuB, hicd.
4-Methyl-2-oxopentanoate <=> L-Leucine. L-Leucine + 2-Oxoglutarate <=> 4-Methyl-2-oxopentanoate + L-Glutamate (R01090, EC 2.6.1.42). Catalysed by branched-chain amino acid aminotransferase: ilvE.
4-Methyl-2-oxopentanoate => 3-Methylbutanoyl-CoA. 4-Methyl-2-oxopentanoate + CoA + NAD+ <=> 3-Methylbutanoyl-CoA + CO2 + NADH + H+ (R01651, EC 1.2.1.25). Catalysed by dihydrolipoyl dehydrogenase: lpd, lpdA.
L-Alanine <=> Pyruvate. L-Alanine + Glyoxylate <=> Pyruvate + Glycine (R00369, EC 2.6.1.44). Catalysed by alanine-glyoxylate transaminase / serine-glyoxylate transaminase / serine-pyruvate transaminase: pucG (Enr13x_51410).
2-(2'-Methylthio)ethylmalic acid <=> 3-(2'-Methylthio)ethylmalic acid (R08620, EC 4.2.1.170). Catalysed by 3-isopropylmalate/(R)-2-methylmalate dehydratase large subunit: leuC.
Links 2-Oxo-5-methylthiopentanoic acid and Homomethionine. 2-Oxo-5-methylthiopentanoic acid + L-Amino acid <=> Homomethionine + 2-Oxo acid (R08622, EC 2.6.1.-). Catalysed by branched-chain amino acid aminotransferase: ilvE.
2-(3'-Methylthio)propylmalic acid <=> 3-(3'-Methylthio)propylmalic acid (R08624, EC 4.2.1.170). Catalysed by 3-isopropylmalate/(R)-2-methylmalate dehydratase large subunit: leuC.
Links 2-Oxo-6-methylthiohexanoic acid and Dihomomethionine. 2-Oxo-6-methylthiohexanoic acid + L-Amino acid <=> Dihomomethionine + 2-Oxo acid (R08626, EC 2.6.1.-). Catalysed by branched-chain amino acid aminotransferase: ilvE.
2-(4'-Methylthio)butylmalic acid <=> 3-(4'-Methylthio)butylmalic acid (R08628, EC 4.2.1.170). Catalysed by 3-isopropylmalate/(R)-2-methylmalate dehydratase large subunit: leuC.
2-(5'-Methylthio)pentylmalic acid <=> 3-(5'-Methylthio)pentylmalic acid (R08634, EC 4.2.1.170). Catalysed by 3-isopropylmalate/(R)-2-methylmalate dehydratase large subunit: leuC.
2-(6'-Methylthio)hexylmalic acid <=> 3-(6'-Methylthio)hexylmalic acid (R08641, EC 4.2.1.170). Catalysed by 3-isopropylmalate/(R)-2-methylmalate dehydratase large subunit: leuC.
2-(7'-Methylthio)heptylmalic acid <=> 3-(7'-Methylthio)heptylmalic acid (R08645, EC 4.2.1.170). Catalysed by 3-isopropylmalate/(R)-2-methylmalate dehydratase large subunit: leuC.

Modules complete in this genome
Valine/isoleucine biosynthesis, pyruvate => valine / 2-oxobutanoate => isoleucine (M00019)
Citrate cycle, first carbon oxidation, oxaloacetate => 2-oxoglutarate (M00010)
Citrate cycle, second carbon oxidation, 2-oxoglutarate => oxaloacetate (M00011)
Leucine biosynthesis, 2-oxoisovalerate => 2-oxoisocaproate (M00432)
Pyruvate oxidation, pyruvate => acetyl-CoA (M00307)
